Pyruvate metabolism in Actinomyces graevenitzii C83
Subsystem of AGORA 1.03 Actinomyces graevenitzii C83, a genome-scale metabolic model of Actinomyces graevenitzii C83. It holds 15 reactions and 14 genes.

reaction | equation | compartment | EC | gene rule | PMID
AKGS: 2-Oxogluterate synthase | CO2 + NADH + Succinyl-CoA => 2-Oxoglutarate + CoA + NAD+ | cytosol | - | 435830.3.peg.738 | -
ALCD19: alcohol dehydrogenase (glycerol) | D-Glyceraldehyde + H+ + NADH <=> Glycerol + NAD+ | cytosol | 1.1.1.21, 1.1.1.72 | g.26676.CDS.1261 | -
GLYOX: Hydroxyacylglutathione Hydrolase | H2O + (R)-S-lactoylglutathionate(1-) => Reduced glutathione + H+ + (R)-lactate | cytosol | 3.1.2.6 | g.26676.CDS.623 | -
LDH_D: D-Lactate Dehydrogenase | (R)-lactate + NAD+ <=> H+ + NADH + pyruvate | cytosol | 1.1.1.28 | - | -
L_LACDr: L-Lactate dehydrogenase, reversible | 2 Ferricytochrome c + (S)-lactate <=> 2 Ferrocytochrome C + 2 H+ + pyruvate | cytosol | - | g.26676.CDS.540 | -
PFL: pyruvate formate lyase | CoA + pyruvate => Acetyl-CoA + Formate | cytosol | 2.3.1.54 | (g.26676.CDS.991 or g.26676.CDS.567) or g.26676.CDS.731 | -
ACCOACL: Acetyl-CoA:carbon-dioxide ligase (ADP-forming) | Acetyl-CoA + Carboxybiotin-carboxyl-carrier protein => Holocarboxylase (biotin covalent bound to Lys residue of apoC) + Malonyl-CoA | cytosol | - | g.26676.CDS.764 and g.26676.CDS.764 | -
PTAr: phosphotransacetylase | Acetyl-CoA + phosphate <=> Acetyl phosphate + CoA | cytosol | 2.3.1.8 | g.26676.CDS.1638 | -
ACKr: acetate kinase | acetate + ATP <=> Acetyl phosphate + ADP | cytosol | 2.7.2.1, 2.7.2.15 | g.26676.CDS.1448 | -
ACYP_2: acylphosphatase (2) | Acetyl phosphate + H2O => acetate + H+ + phosphate | cytosol | 3.6.1.7 | g.26676.CDS.1424 | -
PPIACPT: Pyrophosphate:acetate phosphotransferase | acetate + Diphosphate => Acetyl phosphate + phosphate | cytosol | - | g.26676.CDS.1403 | -
POX: pyruvate oxidase | H2O + pyruvate + Ubiquinone-8 => acetate + CO2 + Ubiquinol-8 | cytosol | - | g.26676.CDS.608 | -
L_LACD2: L-Lactate dehydrogenase (ubiquinone) | (S)-lactate + Ubiquinone-8 => pyruvate + Ubiquinol-8 | cytosol | 1.1.2.3 | g.26676.CDS.540 | -
L_LACD3: L-Lactate dehydrogenase (menaquinone) | (S)-lactate + Menaquinone 8 => Menaquinol 8 + pyruvate | cytosol | 1.1.2.3 | g.26676.CDS.540 | -
ME2: Malic Enzyme (NADP) | (S)-malate(2-) + NADP+ => CO2 + NADPH + pyruvate | cytosol | 1.1.1.40 | g.26676.CDS.1096 | -